One subsystem of AGORA 1.03 Streptococcus dysgalactiae subsp. dysgalactiae ATCC 27957, a genome-scale metabolic model of Streptococcus dysgalactiae subsp. dysgalactiae ATCC 27957: 3 reactions and 1 gene.

reaction | equation | compartment | EC | gene rule | PMID
Myo-Inositol 1-Phosphatase | H2O + 1D-myo-inositol 1-phosphate(2-) => myo-inositol + phosphate | cytosol | 3.1.3.25 | g.2862.peg.132 | -
Myo-Inositol 3-Phosphatase | H2O + 1D-myo-inositol 3-phosphate(2-) => myo-inositol + phosphate | cytosol | 3.1.3.25 | g.2862.peg.132 | -
Myo-Inositol 4-Phosphatase | H2O + 1D-myo-inositol 4-phosphate(2-) => myo-inositol + phosphate | cytosol | 3.1.3.25 | g.2862.peg.132 | -

Subsystem: Inositol phosphate metabolism